One subsystem of AGORA2 Clostridium perfringens SM101, a genome-scale metabolic model of Clostridium perfringens SM101, version 2.01: 3 reactions and 1 gene.

reaction | equation | compartment | EC | gene rule | PMID
Aminobutyraldehyde Dehydrogenase | 4-Aminobutanal + Water + Nicotinamide adenine dinucleotide → 4-Aminobutanoate + 2 proton + Nicotinamide adenine dinucleotide - reduced | cytosol | 1.2.1.-, 1.2.1.19, 1.2.1.3 | CPR_RS11495 | -
4-Aminobutyraldehyde:nad[c]+ oxidoreductase | 4-Aminobutanal + Water + Nicotinamide adenine dinucleotide phosphate ⇌ 4-Aminobutanoate + 2 proton + Nicotinamide adenine dinucleotide phosphate - reduced | cytosol | 1.2.1.3 | CPR_RS11495 | -
Beta-Aminopropion Aldehyde:NAD+ Oxidoreductase | beta-Aminopropion aldehyde + Water + Nicotinamide adenine dinucleotide → beta-alanine + 2 proton + Nicotinamide adenine dinucleotide - reduced | cytosol | - | CPR_RS11495 | -

Subsystem: Beta-alanine metabolism